Streptomycin biosynthesis in an organism or community that the file does not name
Subsystem of 2014_11_19_rxns_removed (marichards/methanococcus), a genome-scale metabolic model of an organism or community that the file does not name. It holds 4 reactions and 2 genes.
The model file names no subsystems; reactions are grouped by the subsystem or pathway that their identifiers have in BiGG, VMH, KEGG or MetaCyc, so a group may be only a fragment of its pathway.

1. dTTP:alpha-D-glucose-1-phosphate thymidylyltransferase, EC 2.7.7.24, 2.7.7.33
   TTP + Glucose-1-phosphate => PPi + dTDPglucose  (cytosol)
   Genes: mmp1076

2. dTDPglucose 4,6-hydro-lyase, EC 4.2.1.46
   dTDPglucose => H2O + dTDP-4-oxo-6-deoxy-D-glucose  (cytosol)
   Genes: mmp1090

3. dTDP-4-dehydro-6-deoxy-D-glucose 3,5-epimerase, EC 5.1.3.13
   dTDP-4-oxo-6-deoxy-D-glucose => dTDP-4-oxo-L-rhamnose  (cytosol)

4. dTDP-6-deoxy-L-mannose:NADP+ 4-oxidoreductase, EC 1.1.1.133
   H + NADPH + dTDP-4-oxo-L-rhamnose => NADP + dTDP-rhamnose  (cytosol)